A KEGG organism pathway
Organism: Thermotoga sp. RQ2 (Prokaryotes > Bacteria > Thermotogota > Thermotoga) (part 4 of 5)
Derived from the reference map by orthology, which does not show that the pathway is active here.

## Further reactions
* L-Arogenate <=> L-Phenylalanine. L-Arogenate <=> L-Phenylalanine + H2O + CO2 (R00691, EC 4.2.1.51). Catalysed by chorismate mutase / prephenate dehydratase: TRQ2_0794.
* L-Ornithine <=> Putrescine. L-Ornithine <=> Putrescine + CO2 (R00670, EC 4.1.1.17). Catalysed by ornithine decarboxylase: TRQ2_0946.
* Starch <=> D-Glucose 1-phosphate. Starch + Orthophosphate <=> Amylose + D-Glucose 1-phosphate (R02111, EC 2.4.1.1). Catalysed by glycogen phosphorylase: TRQ2_1647; 4-alpha-glucanotransferase: TRQ2_0568; pullulanase: TRQ2_0978.
* UDP-N-acetyl-alpha-D-glucosamine <=> UDP-N-acetyl-D-mannosamine (R00420, EC 5.1.3.14). Catalysed by UDP-N-acetylglucosamine 2-epimerase (non-hydrolysing): TRQ2_1774.
* Ubiquinone + NADH + H+ => Ubiquinol + NAD+. Ubiquinone + NADH + H+ + 4 H+ <=> Ubiquinol + NAD+ + 4 H+ (R11945, EC 7.1.1.2). Catalysed by NADH-quinone oxidoreductase subunit B: TRQ2_1604; NADH-quinone oxidoreductase subunit C: TRQ2_1603; NADH-quinone oxidoreductase subunit D: TRQ2_1602; NADH-quinone oxidoreductase subunit E: TRQ2_0721, TRQ2_0933; NADH-quinone oxidoreductase subunit F: TRQ2_0720, TRQ2_0935; NADH-quinone oxidoreductase subunit H: TRQ2_1605.
* D-Ribose 5-phosphate <=> 5-Phospho-alpha-D-ribose 1-diphosphate. ATP + D-Ribose 5-phosphate <=> AMP + 5-Phospho-alpha-D-ribose 1-diphosphate (R01049, EC 2.7.6.1). Catalysed by ribose-phosphate pyrophosphokinase: TRQ2_1292.
* ADP + Orthophosphate <=> ATP + H2O. ATP + H2O <=> ADP + Orthophosphate (R00086, EC 3.6.1.15). Catalysed by nucleoside-triphosphatase: TRQ2_0909.
* D-Ribose 5-phosphate + D-Glyceraldehyde 3-phosphate + L-Glutamine <=> Pyridoxal phosphate. D-Ribose 5-phosphate + D-Glyceraldehyde 3-phosphate + L-Glutamine <=> Pyridoxal phosphate + L-Glutamate + 3 H2O + Orthophosphate (R10089, EC 4.3.3.6). Catalysed by pyridoxal 5'-phosphate synthase pdxS subunit: TRQ2_0462; pyridoxal 5'-phosphate synthase pdxT subunit: TRQ2_0463.
* 2-Oxoadipate <=> Glutaryl-CoA. 2-Oxoadipate + CoA + NAD+ <=> Glutaryl-CoA + CO2 + NADH + H+ (R01933, EC 1.2.1.-). Catalysed by dihydrolipoyl dehydrogenase: TRQ2_0546.
* Malonyl-[acyl-carrier protein] + Hexadecanoyl-[acp] <=> 3-Oxostearoyl-[acp]. Hexadecanoyl-[acp] + Malonyl-[acyl-carrier protein] <=> 3-Oxostearoyl-[acp] + Acyl-carrier protein + CO2 (R07762, EC 2.3.1.179). Catalysed by 3-oxoacyl-[acyl-carrier-protein] synthase II: TRQ2_0124.
* 3-Oxostearoyl-[acp] <=> (3R)-3-Hydroxyoctadecanoyl-[acyl-carrier protein]. 3-Oxostearoyl-[acp] + NADPH + H+ <=> (3R)-3-Hydroxyoctadecanoyl-[acyl-carrier protein] + NADP+ (R07763, EC 1.1.1.100). Catalysed by 3-oxoacyl-[acyl-carrier protein] reductase: TRQ2_1110, TRQ2_1646.
* (3R)-3-Hydroxyoctadecanoyl-[acyl-carrier protein] <=> (2E)-Octadecenoyl-[acp]. (3R)-3-Hydroxyoctadecanoyl-[acyl-carrier protein] <=> (2E)-Octadecenoyl-[acp] + H2O (R07764, EC 2.3.1.-, 4.2.1.-). Catalysed by 3-hydroxyacyl-[acyl-carrier-protein] dehydratase: TRQ2_0125.
* (2E)-Octadecenoyl-[acp] <=> Octadecanoyl-[acyl-carrier protein]. (2E)-Octadecenoyl-[acp] + NADH + H+ <=> Octadecanoyl-[acyl-carrier protein] + NAD+ (R07765, EC 1.3.1.9). Catalysed by enoyl-[acyl-carrier protein] reductase II: TRQ2_0126.
* Retinol <=> Retinal. Retinol + NAD+ <=> Retinal + NADH + H+ (R02124, EC 1.1.1.1). Catalysed by alcohol dehydrogenase: TRQ2_0836.
* CoA <=> Acyl-carrier protein. CoA + Apo-[acyl-carrier protein] <=> Adenosine 3',5'-bisphosphate + Acyl-carrier protein (R01625, EC 2.7.8.7). Catalysed by holo-[acyl-carrier protein] synthase: TRQ2_0236.
* Pantetheine 4'-phosphate <=> Dephospho-CoA. Dephospho-CoA + H2O <=> Pantetheine 4'-phosphate + AMP (R03036, EC 3.6.1.9). Catalysed by nucleoside triphosphate diphosphatase: TRQ2_0014.
* Propanoyl-CoA <=> Propanoyl phosphate. Propanoyl-CoA + Orthophosphate <=> Propanoyl phosphate + CoA (R00921, EC 2.3.1.8). Catalysed by phosphate acetyltransferase: TRQ2_1681; putative phosphotransacetylase: TRQ2_0556.
* Fumarate <=> L-Aspartate. L-Aspartate <=> Fumarate + Ammonia (R00490, EC 4.3.1.1). Catalysed by aspartate ammonia-lyase: TRQ2_0491.
* L-Glutamate <=> L-Glutamine. L-Glutamine + H2O <=> L-Glutamate + Ammonia (R00256, EC 3.5.1.2, 6.3.5.5). Catalysed by carbamoyl-phosphate synthase large subunit: TRQ2_0380; carbamoyl-phosphate synthase small subunit: TRQ2_0379; phosphoribosylformylglycinamidine synthase subunit PurQ / glutaminase: TRQ2_1575.
* L-Glutamate <=> D-Glutamate (R00260, EC 5.1.1.3). Catalysed by alanine/glutamate racemase: TRQ2_1550.
* 2-Oxoglutarate <=> L-Glutamate. 2 L-Glutamate + NADP+ <=> L-Glutamine + 2-Oxoglutarate + NADPH + H+ (R00114, EC 1.4.1.13). Catalysed by glutamate synthase (NADPH) small chain: TRQ2_1304, TRQ2_1601.
* 2-Oxoglutarate <=> L-Glutamate. L-Glutamate + NAD+ + H2O <=> 2-Oxoglutarate + Ammonia + NADH + H+ (R00243, EC 1.4.1.3). Catalysed by glutamate dehydrogenase (NAD(P)+): TRQ2_1790.
* (4R)-4-Hydroxy-2-oxoglutarate <=> L-erythro-4-Hydroxyglutamate. L-erythro-4-Hydroxyglutamate + 2-Oxoglutarate <=> (4R)-4-Hydroxy-2-oxoglutarate + L-Glutamate (R05052, EC 2.6.1.1). Catalysed by aspartate aminotransferase: TRQ2_1136, TRQ2_1565.
* L-Serine + Glyoxylate <=> Glycine + Hydroxypyruvate. L-Serine + Pyruvate <=> Hydroxypyruvate + L-Alanine (R00585, EC 2.6.1.51). Catalysed by serine---pyruvate transaminase: TRQ2_1429.
* Glycine <=> L-Threonine. L-Threonine <=> Glycine + Acetaldehyde (R00751, EC 4.1.2.48). Catalysed by threonine aldolase: TRQ2_1081.
* Ammonia <=> Hydroxylamine. Ammonia + NAD+ + H2O <=> Hydroxylamine + NADH + H+ (R00143, EC 1.7.99.1). Catalysed by hydroxylamine reductase: TRQ2_1643.
* Acetyl phosphate <=> Acetate. Acetyl phosphate + H2O <=> Acetate + Orthophosphate (R00317, EC 3.6.1.7). Catalysed by acylphosphatase: TRQ2_1227.
* Pyruvate <=> (S)-Lactate. (S)-Lactate + NAD+ <=> Pyruvate + NADH + H+ (R00703, EC 1.1.1.27). Catalysed by L-lactate dehydrogenase: TRQ2_0952.
* L-Cysteate <=> 3-Sulfopyruvate. L-Cysteate + 2-Oxoglutarate <=> 3-Sulfopyruvate + L-Glutamate (R02433, EC 2.6.1.1). Catalysed by aspartate aminotransferase: TRQ2_1136, TRQ2_1565.
* D-Alanine <=> D-Alanyl-D-alanine. ATP + 2 D-Alanine <=> ADP + Orthophosphate + D-Alanyl-D-alanine (R01150, EC 6.3.2.4). Catalysed by D-alanine-D-alanine ligase: TRQ2_0689.
* D-Cysteine <=> Pyruvate. D-Cysteine + H2O <=> Hydrogen sulfide + Ammonia + Pyruvate (R01874, EC 4.4.1.15). Catalysed by D-cysteine desulfhydrase: TRQ2_0723.
* 3-Sulfinylpyruvate <=> 3-Sulfino-L-alanine. 3-Sulfino-L-alanine + 2-Oxoglutarate <=> 3-Sulfinylpyruvate + L-Glutamate (R02619, EC 2.6.1.1). Catalysed by aspartate aminotransferase: TRQ2_1136, TRQ2_1565.
* L-Cysteine + [Enzyme]-cysteine <=> [Enzyme]-S-sulfanylcysteine. [Enzyme]-cysteine + L-Cysteine <=> [Enzyme]-S-sulfanylcysteine + L-Alanine (R07460, EC 2.8.1.7). Catalysed by cysteine desulfurase: TRQ2_1142.
* Mercaptopyruvate <=> L-Cysteine. L-Cysteine + 2-Oxoglutarate <=> Mercaptopyruvate + Glutamate (R00896, EC 2.6.1.1). Catalysed by aspartate aminotransferase: TRQ2_1136, TRQ2_1565.
* Phosphoenolpyruvate <=> Pyruvate. Nucleoside triphosphate + Pyruvate <=> NDP + Phosphoenolpyruvate (R02320, EC 2.7.1.40). Catalysed by pyruvate kinase: TRQ2_0740.
* Oxaloacetate <=> Pyruvate. Oxaloacetate + 2 Sodium cation <=> Pyruvate + CO2 + 2 Sodium cation (R12212, EC 7.2.4.2). Catalysed by oxaloacetate decarboxylase (Na+ extruding) subunit alpha: TRQ2_0819; carboxybiotin decarboxylase: TRQ2_0047.
* 2-Oxoglutarate <=> Succinyl-CoA. 2-Oxoglutarate + CoA + NAD+ <=> Succinyl-CoA + CO2 + NADH + H+ (R08549, EC 1.2.1.105). Catalysed by dihydrolipoyl dehydrogenase: TRQ2_0546.
* D-Glutamate <=> D-Glutamine. D-Glutamine + H2O <=> D-Glutamate + Ammonia (R01579, EC 3.5.1.2). Catalysed by phosphoribosylformylglycinamidine synthase subunit PurQ / glutaminase: TRQ2_1575.
* 5'-Methylthioadenosine <=> 5'-S-Methyl-5'-thioinosine. 5'-Methylthioadenosine + H2O <=> 5'-S-Methyl-5'-thioinosine + Ammonia (R09660, EC 3.5.4.31). Catalysed by 5-methylthioadenosine/S-adenosylhomocysteine deaminase: TRQ2_1844.
* 2-Phenylacetamide <=> Phenylacetic acid. 2-Phenylacetamide + H2O <=> Phenylacetic acid + Ammonia (R02540, EC 3.5.1.4). Catalysed by amidase: TRQ2_0828.
* Mandelonitrile <=> Prunasin. Prunasin + H2O <=> Mandelonitrile + D-Glucose (R02558, EC 3.2.1.21). Catalysed by beta-glucosidase: TRQ2_0920; beta-glucosidase: TRQ2_0969.
* Prunasin <=> Amygdalin. Prunasin + D-Glucose <=> Amygdalin + H2O (R02985, EC 3.2.1.21). Catalysed by beta-glucosidase: TRQ2_0920; beta-glucosidase: TRQ2_0969.
* Quercetin <=> Isoquercitrin. Isoquercitrin + H2O <=> Quercetin + beta-D-Glucose (R13065, EC 3.2.1.21). Catalysed by beta-glucosidase: TRQ2_0920; beta-glucosidase: TRQ2_0969.
* Glycerone phosphate <=> Methylglyoxal. Glycerone phosphate <=> Methylglyoxal + Orthophosphate (R01016, EC 4.2.3.3). Catalysed by methylglyoxal synthase: TRQ2_1634.
* D-Fructose 6-phosphate <=> D-Fructose 1,6-bisphosphate. Diphosphate + D-Fructose 6-phosphate <=> Orthophosphate + D-Fructose 1,6-bisphosphate (R00764, EC 2.7.1.90). Catalysed by ATP-dependent phosphofructokinase / diphosphate-dependent phosphofructokinase: TRQ2_0648.
* D-Ribulose 5-phosphate <=> D-Ribulose. ATP + D-Ribulose <=> ADP + D-Ribulose 5-phosphate (R01526, EC 2.7.1.16). Catalysed by ribulokinase: TRQ2_0653.
* GTP <=> GMP. GTP + H2O <=> GMP + Diphosphate (R00426, EC 3.6.1.9). Catalysed by nucleoside triphosphate diphosphatase: TRQ2_0014.
* GTP <=> Guanosine 3'-diphosphate 5'-triphosphate. ATP + GTP <=> AMP + Guanosine 3'-diphosphate 5'-triphosphate (R00429, EC 2.7.6.5). Catalysed by GTP diphosphokinase / guanosine-3',5'-bis(diphosphate) 3'-diphosphatase: TRQ2_0198.
* Guanosine 3'-diphosphate 5'-triphosphate <=> Guanosine 3',5'-bis(diphosphate). Guanosine 3'-diphosphate 5'-triphosphate + H2O <=> Guanosine 3',5'-bis(diphosphate) + Orthophosphate (R03409, EC 3.6.1.11, 3.6.1.40). Catalysed by exopolyphosphatase / guanosine-5'-triphosphate,3'-diphosphate pyrophosphatase: TRQ2_0753.
* Guanosine 3',5'-bis(diphosphate) <=> GDP. Guanosine 3',5'-bis(diphosphate) + H2O <=> GDP + Diphosphate (R00336, EC 3.1.7.2). Catalysed by GTP diphosphokinase / guanosine-3',5'-bis(diphosphate) 3'-diphosphatase: TRQ2_0198.
* GDP <=> GTP. GTP + Pyruvate <=> GDP + Phosphoenolpyruvate (R00430, EC 2.7.1.40). Catalysed by pyruvate kinase: TRQ2_0740.
* Guanine <=> GMP. GMP + Diphosphate <=> Guanine + 5-Phospho-alpha-D-ribose 1-diphosphate (R01229, EC 2.4.2.8). Catalysed by hypoxanthine phosphoribosyltransferase: TRQ2_0742.
* Xanthine <=> Xanthosine 5'-phosphate. Xanthosine 5'-phosphate + Diphosphate <=> Xanthine + 5-Phospho-alpha-D-ribose 1-diphosphate (R02142, EC 2.4.2.8). Catalysed by hypoxanthine phosphoribosyltransferase: TRQ2_0742.
* Xanthosine 5'-phosphate <=> Xanthosine. Xanthosine 5'-phosphate + H2O <=> Xanthosine + Orthophosphate (R02719, EC 3.1.3.5). Catalysed by 5'/3'-nucleotidase: TRQ2_1167; 5'-nucleotidase / UDP-sugar diphosphatase: TRQ2_0941.
* Xanthosine <=> Xanthine. Xanthosine + Orthophosphate <=> Xanthine + alpha-D-Ribose 1-phosphate (R02297, EC 2.4.2.1). Catalysed by purine-nucleoside phosphorylase: TRQ2_1088, TRQ2_1259.
* dGTP <=> dGMP. dGTP + H2O <=> dGMP + Diphosphate (R01855, EC 3.6.1.-). Catalysed by XTP/dITP diphosphohydrolase: TRQ2_0789.
* Deoxyguanosine <=> dGMP. dGMP + H2O <=> Deoxyguanosine + Orthophosphate (R01968, EC 3.1.3.5). Catalysed by 5'/3'-nucleotidase: TRQ2_1167; 5'-nucleotidase / UDP-sugar diphosphatase: TRQ2_0941.
* Deoxyguanosine <=> Guanine. Deoxyguanosine + Orthophosphate <=> Guanine + 2-Deoxy-D-ribose 1-phosphate (R01969, EC 2.4.2.1). Catalysed by purine-nucleoside phosphorylase: TRQ2_1088, TRQ2_1259.
* GTP <=> dGTP. GTP + Formate <=> dGTP + CO2 + H2O (R11633, EC 1.1.98.6). Catalysed by ribonucleoside-triphosphate reductase (formate): TRQ2_0550.
* Dihydrofolate <=> Folate. Dihydrofolate + NAD+ <=> Folate + NADH + H+ (R02235, EC 1.5.1.3). Catalysed by dihydrofolate reductase: TRQ2_1305.
* Folate <=> Tetrahydrofolate. Tetrahydrofolate + 2 NAD+ <=> Folate + 2 NADH + 2 H+ (R00937, EC 1.5.1.3). Catalysed by dihydrofolate reductase: TRQ2_1305.
* Tetrahydrofolate <=> Folinic acid. Folinic acid + L-Glutamate <=> Tetrahydrofolate + N-Formyl-L-glutamate (R03189, EC 2.1.2.5). Catalysed by glutamate formiminotransferase / 5-formyltetrahydrofolate cyclo-ligase: TRQ2_0084.
* Folinic acid <=> 5,10-Methenyltetrahydrofolate. ATP + Folinic acid + H+ <=> ADP + Orthophosphate + 5,10-Methenyltetrahydrofolate (R02301, EC 6.3.3.2). Catalysed by glutamate formiminotransferase / 5-formyltetrahydrofolate cyclo-ligase: TRQ2_0084.
* 5,10-Methenyltetrahydrofolate <=> 5-Formiminotetrahydrofolate. 5-Formiminotetrahydrofolate + H+ <=> 5,10-Methenyltetrahydrofolate + Ammonia (R02302, EC 4.3.1.4). Catalysed by formiminotetrahydrofolate cyclodeaminase: TRQ2_1223.
* Tetrahydrofolate <=> 10-Formyltetrahydrofolate. L-Methionyl-tRNA + 10-Formyltetrahydrofolate <=> Tetrahydrofolate + N-Formylmethionyl-tRNA (R03940, EC 2.1.2.9). Catalysed by methionyl-tRNA formyltransferase: TRQ2_0409.
* Tetrahydrofolate <=> 5,10-Methenyltetrahydrofolate. 5'-Phosphoribosylglycinamide + 5,10-Methenyltetrahydrofolate + H2O <=> 5'-Phosphoribosyl-N-formylglycinamide + Tetrahydrofolate (R04326, EC 2.1.2.2). Catalysed by phosphoribosylglycinamide formyltransferase 1: TRQ2_1572.
* Folate <=> Tetrahydrofolate. Tetrahydrofolate + 2 NADP+ <=> Folate + 2 NADPH + 2 H+ (R00940, EC 1.5.1.3). Catalysed by dihydrofolate reductase: TRQ2_1305.
* Dihydrofolate <=> Folate. Dihydrofolate + NADP+ <=> Folate + NADPH + H+ (R02236, EC 1.5.1.3). Catalysed by dihydrofolate reductase: TRQ2_1305.
* L-Methionine <=> Methanethiol. O-Acetyl-L-homoserine + Methanethiol <=> L-Methionine + Acetate (R00651, EC 2.5.1.49). Catalysed by O-acetylhomoserine (thiol)-lyase: TRQ2_0045.
* Adenosine <=> Adenine. Adenosine + Orthophosphate <=> Adenine + alpha-D-Ribose 1-phosphate (R01561, EC 2.4.2.1). Catalysed by purine-nucleoside phosphorylase: TRQ2_1088, TRQ2_1259.
* AMP <=> Adenine. AMP + Diphosphate <=> Adenine + 5-Phospho-alpha-D-ribose 1-diphosphate (R00190, EC 2.4.2.7). Catalysed by adenine phosphoribosyltransferase: TRQ2_1445.
* ATP <=> AMP. ATP + H2O <=> AMP + Diphosphate (R00087, EC 3.6.1.9). Catalysed by nucleoside triphosphate diphosphatase: TRQ2_0014.
* dATP <=> dADP. dATP + Pyruvate <=> dADP + Phosphoenolpyruvate (R01138, EC 2.7.1.40). Catalysed by pyruvate kinase: TRQ2_0740.
* dADP <=> dAMP. ATP + dAMP <=> ADP + dADP (R01547, EC 2.7.4.3). Catalysed by adenylate kinase: TRQ2_1373.
* dAMP <=> Deoxyadenosine. dAMP + H2O <=> Deoxyadenosine + Orthophosphate (R02088, EC 3.1.3.5). Catalysed by 5'/3'-nucleotidase: TRQ2_1167; 5'-nucleotidase / UDP-sugar diphosphatase: TRQ2_0941.
* Deoxyadenosine <=> Adenine. Deoxyadenosine + Orthophosphate <=> Adenine + 2-Deoxy-D-ribose 1-phosphate (R02557, EC 2.4.2.1). Catalysed by purine-nucleoside phosphorylase: TRQ2_1088, TRQ2_1259.
* ATP <=> dATP. ATP + Formate <=> dATP + CO2 + H2O (R11634, EC 1.1.98.6). Catalysed by ribonucleoside-triphosphate reductase (formate): TRQ2_0550.
* L-Methionine <=> L-Methionine S-oxide. L-Methionine + Thioredoxin disulfide + H2O <=> L-Methionine S-oxide + Thioredoxin (R02025, EC 1.8.4.14). Catalysed by L-methionine (R)-S-oxide reductase: TRQ2_0418.
* Cob(I)yrinate a,c diamide <=> Adenosyl cobyrinate a,c diamide. Cob(I)yrinate a,c diamide + ATP <=> Adenosyl cobyrinate a,c diamide + Triphosphate (R05220, EC 2.5.1.17). Catalysed by cob(I)alamin adenosyltransferase: TRQ2_1358.
* 1-(5'-Phosphoribosyl)-5-amino-4-imidazolecarboxamide <=> 5-Amino-4-imidazolecarboxyamide. 1-(5'-Phosphoribosyl)-5-amino-4-imidazolecarboxamide + Diphosphate <=> 5-Amino-4-imidazolecarboxyamide + 5-Phospho-alpha-D-ribose 1-diphosphate (R04378, EC 2.4.2.7). Catalysed by adenine phosphoribosyltransferase: TRQ2_1445.
* Hypoxanthine <=> Deoxyinosine. Deoxyinosine + Orthophosphate <=> Hypoxanthine + 2-Deoxy-D-ribose 1-phosphate (R02748, EC 2.4.2.1). Catalysed by purine-nucleoside phosphorylase: TRQ2_1088, TRQ2_1259.
* IMP <=> Hypoxanthine. IMP + Diphosphate <=> Hypoxanthine + 5-Phospho-alpha-D-ribose 1-diphosphate (R01132, EC 2.4.2.8). Catalysed by hypoxanthine phosphoribosyltransferase: TRQ2_0742.
* Dimethylallyl diphosphate <=> tRNA containing 6-isopentenyladenosine. Dimethylallyl diphosphate + tRNA adenine <=> Diphosphate + tRNA containing 6-isopentenyladenosine (R01122, EC 2.5.1.75). Catalysed by tRNA dimethylallyltransferase: TRQ2_0412.
* 2-Oxobutanoate <=> Propanoyl-CoA. 2 Oxidized ferredoxin + 2-Oxobutanoate + CoA <=> 2 Reduced ferredoxin + Propanoyl-CoA + CO2 + 2 H+ (R01199, EC 1.2.7.1). Catalysed by pyruvate ferredoxin oxidoreductase alpha subunit: TRQ2_0928; pyruvate ferredoxin oxidoreductase beta subunit: TRQ2_0927; pyruvate ferredoxin oxidoreductase delta subunit: TRQ2_0929; pyruvate ferredoxin oxidoreductase gamma subunit: TRQ2_0930.
* alpha-D-Glucose <=> D-Fructose (R00878, EC 5.3.1.5). Catalysed by xylose isomerase: TRQ2_1162.
* D-Fructose <=> D-Fructose 6-phosphate. ATP + D-Fructose <=> ADP + D-Fructose 6-phosphate (R00760, EC 2.7.1.4). Catalysed by fructokinase: TRQ2_0635.
* D-Fructose 1-phosphate <=> Glycerone phosphate. D-Fructose 1-phosphate <=> Glycerone phosphate + D-Glyceraldehyde (R02568, EC 4.1.2.13). Catalysed by fructose-bisphosphate aldolase, class II: TRQ2_0675.
* D-Fructose 1-phosphate <=> D-Fructose 1,6-bisphosphate. ATP + D-Fructose 1-phosphate <=> ADP + D-Fructose 1,6-bisphosphate (R13203, EC 2.7.1.56). Catalysed by 1-phosphofructokinase: TRQ2_0099, TRQ2_0641.
* D-Fructose <=> D-Fructose 1-phosphate. Protein N(pi)-phospho-L-histidine + D-Fructose <=> Protein histidine + D-Fructose 1-phosphate (R03232, EC 2.7.1.202). Catalysed by fructose PTS system EIIBC or EIIC component: TRQ2_0639.
* alpha-D-Glucose <=> beta-D-Glucose (R01602, EC 5.1.3.3). Catalysed by aldose 1-epimerase: TRQ2_0655.
* beta-D-Glucose <=> beta-D-Glucose 6-phosphate. ATP + beta-D-Glucose <=> ADP + beta-D-Glucose 6-phosphate (R01600, EC 2.7.1.2). Catalysed by glucokinase: TRQ2_1363.
* CTP <=> CMP. CTP + H2O <=> CMP + Diphosphate (R00515, EC 3.6.1.9, 3.6.1.-). Catalysed by nucleoside triphosphate diphosphatase: TRQ2_0014; nucleoside triphosphate pyrophosphatase: TRQ2_1219.
* CMP <=> Cytidine. CMP + H2O <=> Cytidine + Orthophosphate (R00511, EC 3.1.3.5). Catalysed by 5'/3'-nucleotidase: TRQ2_1167; 5'-nucleotidase / UDP-sugar diphosphatase: TRQ2_0941.
* Cytidine <=> Uridine. Cytidine + H2O <=> Uridine + Ammonia (R01878, EC 3.5.4.5). Catalysed by cytidine deaminase: TRQ2_0081.
* Uracil <=> Pseudouridine 5'-phosphate. Uracil + D-Ribose 5-phosphate <=> Pseudouridine 5'-phosphate + H2O (R01055, EC 4.2.1.70). Catalysed by pseudouridylate synthase: TRQ2_1357.
* Cytidine <=> Cytosine. Cytidine + Orthophosphate <=> Cytosine + alpha-D-Ribose 1-phosphate (R02296, EC 2.4.2.2). Catalysed by pyrimidine-nucleoside phosphorylase: TRQ2_1176.
* CMP <=> Cytidine. ATP + Cytidine <=> ADP + CMP (R00513, EC 2.7.1.48). Catalysed by uridine kinase: TRQ2_0176.
* CMP <=> Cytidine. UTP + Cytidine <=> UDP + CMP (R00516). Catalysed by uridine kinase: TRQ2_0176.
* CMP <=> Cytidine. GTP + Cytidine <=> GDP + CMP (R00517, EC 2.7.1.48). Catalysed by uridine kinase: TRQ2_0176.
* CMP <=> Cytidine. dATP + Cytidine <=> dADP + CMP (R01548). Catalysed by uridine kinase: TRQ2_0176.
* CMP <=> Cytidine. dGTP + Cytidine <=> dGDP + CMP (R02091). Catalysed by uridine kinase: TRQ2_0176.
* CMP <=> Cytidine. dCTP + Cytidine <=> dCDP + CMP (R02371). Catalysed by uridine kinase: TRQ2_0176.
* CMP <=> Cytidine. dUTP + Cytidine <=> dUDP + CMP (R02372). Catalysed by uridine kinase: TRQ2_0176.
* CDP <=> CMP. ATP + CMP <=> ADP + CDP (R00512, EC 2.7.4.25). Catalysed by CMP/dCMP kinase: TRQ2_1335.
* dUDP <=> dUMP. ATP + dUMP <=> ADP + dUDP (R02098, EC 2.7.4.9). Catalysed by dTMP kinase: TRQ2_1717.
* dUMP <=> dCMP. dCMP + H2O <=> dUMP + Ammonia (R01663, EC 3.5.4.12). Catalysed by dCMP deaminase: TRQ2_0530.
* dUTP <=> UTP. UTP + Formate <=> dUTP + CO2 + H2O (R11635, EC 1.1.98.6). Catalysed by ribonucleoside-triphosphate reductase (formate): TRQ2_0550.
* CTP <=> dCTP. CTP + Formate <=> dCTP + CO2 + H2O (R11636, EC 1.1.98.6). Catalysed by ribonucleoside-triphosphate reductase (formate): TRQ2_0550.
* Glutaconyl-1-CoA <=> Crotonoyl-CoA. Glutaconyl-1-CoA <=> Crotonoyl-CoA + CO2 (R03028, EC 1.3.8.6, 7.2.4.5). Catalysed by carboxybiotin decarboxylase: TRQ2_0047.
* L-Serine <=> 5,10-Methylenetetrahydromethanopterin. L-Serine + 5,6,7,8-Tetrahydromethanopterin <=> 5,10-Methylenetetrahydromethanopterin + Glycine + H2O (R09099, EC 2.1.2.1). Catalysed by glycine hydroxymethyltransferase: TRQ2_0207.
* Chitobiose <=> N-Acetyl-D-glucosamine. Chitobiose + H2O <=> 2 N-Acetyl-D-glucosamine (R00022, EC 3.2.1.52). Catalysed by beta-N-acetylhexosaminidase: TRQ2_0117.
* Hydroxyproline <=> L-1-Pyrroline-3-hydroxy-5-carboxylate. Hydroxyproline + NAD+ <=> L-1-Pyrroline-3-hydroxy-5-carboxylate + NADH + H+ (R03291, EC 1.5.1.2). Catalysed by pyrroline-5-carboxylate reductase: TRQ2_0358.
* Hydroxyproline <=> L-1-Pyrroline-3-hydroxy-5-carboxylate. Hydroxyproline + NADP+ <=> L-1-Pyrroline-3-hydroxy-5-carboxylate + NADPH + H+ (R03293, EC 1.5.1.2). Catalysed by pyrroline-5-carboxylate reductase: TRQ2_0358.
* alpha-D-Ribose 1-phosphate <=> D-Ribose 5-phosphate (R01057, EC 5.4.2.7). Catalysed by phosphopentomutase: TRQ2_0781.
* UMP <=> UTP. UTP + H2O <=> UMP + Diphosphate (R00662, EC 3.6.1.9, 3.6.1.-). Catalysed by nucleoside triphosphate diphosphatase: TRQ2_0014; nucleoside triphosphate pyrophosphatase: TRQ2_1219.
* UMP <=> Uridine. UMP + H2O <=> Uridine + Orthophosphate (R00963, EC 3.1.3.5). Catalysed by 5'/3'-nucleotidase: TRQ2_1167; 5'-nucleotidase / UDP-sugar diphosphatase: TRQ2_0941.
* UMP <=> Uracil. UMP + Diphosphate <=> Uracil + 5-Phospho-alpha-D-ribose 1-diphosphate (R00966, EC 2.4.2.9). Catalysed by uracil phosphoribosyltransferase: TRQ2_0206.
* UMP <=> Uridine. UTP + Uridine <=> UDP + UMP (R00967). Catalysed by uridine kinase: TRQ2_0176.
* UMP <=> Uridine. GTP + Uridine <=> GDP + UMP (R00968, EC 2.7.1.48). Catalysed by uridine kinase: TRQ2_0176.
* UMP <=> Uridine. ITP + Uridine <=> IDP + UMP (R00970). Catalysed by uridine kinase: TRQ2_0176.
* UMP <=> Uridine. dGTP + Uridine <=> dGDP + UMP (R01880). Catalysed by uridine kinase: TRQ2_0176.
* UMP <=> Uridine. dTTP + Uridine <=> dTDP + UMP (R02097). Catalysed by uridine kinase: TRQ2_0176.
* UMP <=> Uridine. dCTP + Uridine <=> dCDP + UMP (R02327). Catalysed by uridine kinase: TRQ2_0176.
* UMP <=> Uridine. dUTP + Uridine <=> dUDP + UMP (R02332). Catalysed by uridine kinase: TRQ2_0176.
* Thiamin diphosphate <=> Thiamin monophosphate. Thiamin diphosphate + H2O <=> Thiamin monophosphate + Orthophosphate (R00615, EC 3.6.1.15, 3.6.1.-). Catalysed by nucleoside-triphosphatase: TRQ2_0909; ribosome biogenesis GTPase / thiamine phosphate phosphatase: TRQ2_1117.
* Thiamin diphosphate <=> Thiamin triphosphate. Thiamin diphosphate + ADP <=> Thiamin triphosphate + AMP (R11319, EC 2.7.4.3). Catalysed by adenylate kinase: TRQ2_1373.
* Inositol 1-phosphate <=> myo-Inositol. Inositol 1-phosphate + H2O <=> myo-Inositol + Orthophosphate (R01185, EC 3.1.3.25). Catalysed by myo-inositol-1(or 4)-monophosphatase: TRQ2_1308.
* D-Tagaturonate <=> D-Fructuronate (R11624, EC 5.1.2.7). Catalysed by tagaturonate epimerase: TRQ2_0495.
* 2-Polyprenyl-6-methoxy-1,4-benzoquinone <=> 2-Polyprenyl-3-methyl-6-methoxy-1,4-benzoquinone. 2-Polyprenyl-6-methoxy-1,4-benzoquinone + S-Adenosyl-L-methionine <=> 2-Polyprenyl-3-methyl-6-methoxy-1,4-benzoquinone + S-Adenosyl-L-homocysteine (R08774). Catalysed by demethylmenaquinone methyltransferase / 2-methoxy-6-polyprenyl-1,4-benzoquinol methylase: TRQ2_0174.
* meso-2,6-Diaminoheptanedioate <=> UDP-N-acetylmuramoyl-L-alanyl-gamma-D-glutamyl-meso-2,6-diaminopimelate. ATP + UDP-N-acetylmuramoyl-L-alanyl-D-glutamate + meso-2,6-Diaminoheptanedioate <=> ADP + Orthophosphate + UDP-N-acetylmuramoyl-L-alanyl-gamma-D-glutamyl-meso-2,6-diaminopimelate (R02788, EC 6.3.2.13). Catalysed by UDP-N-acetylmuramoyl-L-alanyl-D-glutamate--2,6-diaminopimelate ligase: TRQ2_0711.
* UDP-N-acetylmuramoyl-L-alanyl-gamma-D-glutamyl-meso-2,6-diaminopimelate <=> UDP-N-acetylmuramoyl-L-alanyl-D-glutamyl-6-carboxy-L-lysyl-D-alanyl-D-alanine. ATP + UDP-N-acetylmuramoyl-L-alanyl-gamma-D-glutamyl-meso-2,6-diaminopimelate + D-Alanyl-D-alanine <=> ADP + Orthophosphate + UDP-N-acetylmuramoyl-L-alanyl-D-glutamyl-6-carboxy-L-lysyl-D-alanyl-D-alanine (R04617, EC 6.3.2.10). Catalysed by UDP-N-acetylmuramoyl-tripeptide--D-alanyl-D-alanine ligase: TRQ2_0712.
* UDP-N-acetylmuramoyl-L-alanyl-D-glutamyl-6-carboxy-L-lysyl-D-alanyl-D-alanine <=> Undecaprenyl-diphospho-N-acetylmuramoyl-L-alanyl-D-glutamyl-meso-2,6-diaminopimeloyl-D-alanyl-D-alanine. UDP-N-acetylmuramoyl-L-alanyl-D-glutamyl-6-carboxy-L-lysyl-D-alanyl-D-alanine + di-trans,poly-cis-Undecaprenyl phosphate <=> UMP + Undecaprenyl-diphospho-N-acetylmuramoyl-L-alanyl-D-glutamyl-meso-2,6-diaminopimeloyl-D-alanyl-D-alanine (R05630, EC 2.7.8.13). Catalysed by phospho-N-acetylmuramoyl-pentapeptide-transferase: TRQ2_0713.
* Undecaprenyl-diphospho-N-acetylmuramoyl-L-alanyl-D-glutamyl-meso-2,6-diaminopimeloyl-D-alanyl-D-alanine <=> Undecaprenyl-diphospho-N-acetylmuramoyl-(N-acetylglucosamine)-L-alanyl-D-glutamyl-meso-2,6-diaminopimeloyl-D-alanyl-D-alanine. Undecaprenyl-diphospho-N-acetylmuramoyl-L-alanyl-D-glutamyl-meso-2,6-diaminopimeloyl-D-alanyl-D-alanine + UDP-N-acetyl-alpha-D-glucosamine <=> Undecaprenyl-diphospho-N-acetylmuramoyl-(N-acetylglucosamine)-L-alanyl-D-glutamyl-meso-2,6-diaminopimeloyl-D-alanyl-D-alanine + UDP (R05032, EC 2.4.1.227). Catalysed by UDP-N-acetylglucosamine--N-acetylmuramyl-(pentapeptide) pyrophosphoryl-undecaprenol N-acetylglucosamine transferase: TRQ2_0716.
* UDP-glucose <=> D-Glucose 1-phosphate. UDP-glucose + H2O <=> UMP + D-Glucose 1-phosphate (R00287, EC 3.6.1.9). Catalysed by nucleoside triphosphate diphosphatase: TRQ2_0014.
* Sucrose <=> D-Glucose + D-Fructose. Sucrose + H2O <=> D-Fructose + D-Glucose (R00801, EC 3.2.1.26). Catalysed by beta-fructofuranosidase: TRQ2_1307.
* D-Glucose + ADP-glucose <=> alpha,alpha-Trehalose. ADP-glucose + D-Glucose <=> alpha,alpha-Trehalose + ADP (R08946, EC 2.4.1.245). Catalysed by trehalose synthase: TRQ2_0542.
* Cellobiose <=> D-Glucose. Cellobiose + H2O <=> 2 D-Glucose (R00306, EC 3.2.1.21). Catalysed by beta-glucosidase: TRQ2_0920; beta-glucosidase: TRQ2_0969.
* Cellobiose <=> D-Glucose 1-phosphate. Cellobiose + Orthophosphate <=> D-Glucose 1-phosphate + D-Glucose (R00952, EC 2.4.1.20). Catalysed by cellobiose phosphorylase: TRQ2_0968.
* Cellulose <=> Cellodextrin. Cellulose + H2O <=> Cellulose + Cellodextrin (R11307, EC 3.2.1.4). Catalysed by endoglucanase: TRQ2_1073, TRQ2_1074, TRQ2_1187.
* Cellodextrin <=> Cellobiose. Cellodextrin + (n-2) H2O <=> (n-2) D-Glucose + Cellobiose (R02887, EC 3.2.1.21). Catalysed by beta-glucosidase: TRQ2_0920; beta-glucosidase: TRQ2_0969.
* Cellodextrin <=> Cellobiose (R11308, EC 3.2.1.4). Catalysed by endoglucanase: TRQ2_1073, TRQ2_1074, TRQ2_1187.
* beta-D-Glucoside <=> D-Glucose. beta-D-Glucoside + H2O <=> D-Glucose + ROH (R03527, EC 3.2.1.21). Catalysed by beta-glucosidase: TRQ2_0920; beta-glucosidase: TRQ2_0969.
* UDP-glucose <=> alpha,alpha-Trehalose. UDP-glucose + D-Glucose <=> alpha,alpha-Trehalose + UDP (R11306, EC 2.4.1.245). Catalysed by trehalose synthase: TRQ2_0542.
* L-Xylulose <=> L-Xylulose 1-phosphate. ATP + L-Xylulose <=> ADP + L-Xylulose 1-phosphate (R01902, EC 2.7.1.5). Catalysed by rhamnulokinase: TRQ2_1744.
* L-Xylulose 1-phosphate <=> Glycolaldehyde. L-Xylulose 1-phosphate <=> Glycerone phosphate + Glycolaldehyde (R01785, EC 4.1.2.19). Catalysed by rhamnulose-1-phosphate aldolase: TRQ2_1745.
* L-Arabinose <=> L-Ribulose (R01761, EC 5.3.1.4). Catalysed by L-arabinose isomerase: TRQ2_0672.
* (Indol-3-yl)acetamide <=> Indole-3-acetate. (Indol-3-yl)acetamide + H2O <=> Indole-3-acetate + Ammonia (R03096, EC 3.5.1.4). Catalysed by amidase: TRQ2_0828.
* Nicotinate D-ribonucleotide <=> Nicotinate. Nicotinate D-ribonucleotide + Diphosphate + ADP + Orthophosphate <=> Nicotinate + 5-Phospho-alpha-D-ribose 1-diphosphate + ATP + H2O + H+ (R01724, EC 6.3.4.21). Catalysed by nicotinate phosphoribosyltransferase: TRQ2_0461.
* Nicotinate <=> Nicotinamide. Nicotinamide + H2O <=> Nicotinate + Ammonia (R01268, EC 3.5.1.19). Catalysed by nicotinamidase/pyrazinamidase: TRQ2_0460.

The pathway described above: Metabolic pathways - Thermotoga sp. RQ2
KEGG pathway trq01100
